AGORA2 Streptococcus sp HPH0090: Aminosugar metabolism
Organism: Streptococcus sp HPH0090
14 reactions and 15 genes.

reaction | equation | compartment | EC | gene rule | PMID
ACNML: N-Acetylneuraminate lyase | N-acetylneuraminate -> N-acetyl-D-mannosamine + Pyruvate | cytosol | 4.1.3.3 | HMPREF1481_RS08205 | -
AMANK: N-Acetyl-D-Mannosamine Kinase | N-acetyl-D-mannosamine + ATP -> N-acetyl-D-mannosamine 6-phosphate(2-) + ADP + H+ | cytosol | 2.7.1.60 | HMPREF1481_RS09925 or HMPREF1481_RS08200 | -
AMANAPEr: N-acetylmannosamine 6-phosphate epimerase | N-acetyl-D-mannosamine 6-phosphate(2-) <-> N-acetyl-D-glucosamine 6-phosphate(2-) | cytosol | 5.1.3.9 | HMPREF1481_RS08235 | -
AGDC: N-Acetylglucosamine-6-Phosphate Deacetylase | N-acetyl-D-glucosamine 6-phosphate(2-) + H2O -> Acetate + D-Glucosamine 6-phosphate | cytosol | 3.5.1.25 | HMPREF1481_RS07625 | -
G6PDA: Glucosamine-6-Phosphate Deaminase | D-Glucosamine 6-phosphate + H2O -> D-Fructose 6-phosphate + Ammonium | cytosol | 3.5.99.6 | HMPREF1481_RS05530 | -
GF6PTA: Glutamine-Fructose-6-Phosphate Transaminase | D-Fructose 6-phosphate + L-glutamine -> D-Glucosamine 6-phosphate + L-glutamate | cytosol | 2.6.1.16 | HMPREF1481_RS07935 | -
AHEXASE3: Hexosaminidase | N,N-diacetylchitobiose + H2O <-> 2 N-acetyl-D-glucosamine | cytosol | 3.2.1.52 | HMPREF1481_RS07050 or HMPREF1481_RS09370 | -
CMPSAS: CMP Sialic Acid Synthase | N-acetylneuraminate + CTP -> CMP-N-acetyl-beta-neuraminate(2-) + Diphosphate | cytosol | 2.7.7.43 | HMPREF1481_RS03005 | -
UAGDP: UDP-N-Acetylglucosamine Diphosphorylase | N-Acetyl-D-glucosamine 1-phosphate + H+ + UTP -> Diphosphate + UDP-N-acetyl-alpha-D-glucosamine(2-) | cytosol | 2.7.7.23 | HMPREF1481_RS04155 and HMPREF1481_RS04155 | -
UAG2E: UDP-N-acetylglucosamine 2-epimerase | UDP-N-acetyl-alpha-D-glucosamine(2-) <-> UDP-N-acetyl-D-mannosamine | cytosol | 5.1.3.14 | - | -
UACMAMAT: beta-1,4-N-acetylmannosaminyltransferase | UDP-N-acetyl-D-mannosamine + Undecaprenyl diphospho N-acetyl-glucosamine <-> N-Acetyl-beta-D-mannosaminyl-1,4-N-acetyl-D- glucosaminyldiphosphoundecaprenol + H+ + UDP | cytosol | 2.4.1.187 | - | -
UAG4E: UDP-N-Acetylglucosamine 4-Epimerase | UDP-N-acetyl-alpha-D-glucosamine(2-) <-> UDP-N-acetyl-D-galactosamine(2-) | cytosol | 5.1.3.7 | HMPREF1481_RS02905 | -
UAGCVT_r: UDP-N-acetylglucosamine 1-carboxyvinyltransferase (EC 2.5.1.7) | Phosphoenolpyruvate + UDP-N-acetyl-alpha-D-glucosamine(2-) <-> phosphate + UDP-N-acetyl-3-O-(1-carboxyvinyl)-D-glucosamine | cytosol | 2.5.1.7 | HMPREF1481_RS07390 or HMPREF1481_RS03795 | -
UDPGALM: UDPgalactopyranose mutase | UDP-D-galactose(2-) -> UDP-D-galacto-1,4-furanose | cytosol | 5.4.99.9 | HMPREF1481_RS07850 | -

Genes: HMPREF1481_RS08205, HMPREF1481_RS07625, HMPREF1481_RS07050, HMPREF1481_RS09370, HMPREF1481_RS08235, HMPREF1481_RS09925, HMPREF1481_RS08200, HMPREF1481_RS03005, HMPREF1481_RS05530, HMPREF1481_RS07935, HMPREF1481_RS02905, HMPREF1481_RS07390, HMPREF1481_RS03795, HMPREF1481_RS04155, HMPREF1481_RS07850